One subsystem of Escherichia_coli_K12_SEED_model (Dordt-Statistics-Research/Bacterial-Code), a genome-scale metabolic model of Escherichia coli K-12: 39 reactions and 40 genes.
The model file names no subsystems; reactions are grouped by the subsystem or pathway that their identifiers have in BiGG, VMH, KEGG or MetaCyc, so a group may be only a fragment of its pathway.

reaction | equation | compartment | EC | gene rule | PMID
N2 Acetyl L ornithine amidohydrolase | H2O + N-Acetylornithine => Ornithine + Acetate | cytosol_0 | 3.5.1.14 | fig|83333.1.peg.3877 | -
Carbamoyl phosphate L ornithine carbamoyltransferase | Carbamoylphosphate + Ornithine <=> H+ + Phosphate + Citrulline | cytosol_0 | 2.1.3.3 | fig|83333.1.peg.4164 or fig|83333.1.peg.269 | -
L Citrulline L aspartate ligase AMP forming | L-Aspartate + ATP + Citrulline => AMP + L-Argininosuccinate + PPi + H+ | cytosol_0 | 6.3.4.5 | fig|83333.1.peg.3116 | -
N L Argininosuccinate arginie lyase | L-Argininosuccinate <=> Fumarate + L-Arginine | cytosol_0 | 4.3.2.1 | fig|83333.1.peg.3880 | -
L Arginine carboxy lyase | L-Arginine + H+ => Agmatine + CO2 | cytosol_0 | 4.1.1.19 | fig|83333.1.peg.4029 | -
Agmatine amidinohydrolase | Agmatine + H2O => Putrescine + Urea | cytosol_0 | 3.5.3.11 | fig|83333.1.peg.2888 | -
putrescine 2 oxoglutarate aminotransferase | Putrescine + 2-Oxoglutarate => L-Glutamate + 4-Aminobutanal | cytosol_0 | 2.6.1.82 | fig|83333.1.peg.3020 | -
Acetyl CoA L glutamate N acetyltransferase | L-Glutamate + Acetyl-CoA => CoA + N-Acetyl-L-glutamate + H+ | cytosol_0 | 2.3.1.1 | fig|83333.1.peg.2771 | -
ATP N acetyl L glutamate 5 phosphotransferase | N-Acetyl-L-glutamate + ATP => n-acetylglutamyl-phosphate + ADP | cytosol_0 | 2.7.2.8 | fig|83333.1.peg.3879 | -
N Acetyl L glutamate 5 semialdehyde NADP 5 oxidoreductase | NADP + 2-Acetamido-5-oxopentanoate + Phosphate <=> n-acetylglutamyl-phosphate + NADPH + H+ | cytosol_0 | 1.2.1.38 | fig|83333.1.peg.3878 | -
N2 Acetyl L ornithine 2 oxoglutarate aminotransferase | 2-Oxoglutarate + N-Acetylornithine <=> L-Glutamate + 2-Acetamido-5-oxopentanoate | cytosol_0 | 2.6.1.11 | fig|83333.1.peg.1731 or fig|83333.1.peg.3294 | -
ATP L glutamate 5 phosphotransferase | L-Glutamate + ATP => L-Glutamyl 5-phosphate + ADP | cytosol_0 | 2.7.2.11 | fig|83333.1.peg.237 | -
L Glutamate 5 semialdehyde NADP 5 oxidoreductase phosphorylationg | L-Glutamyl 5-phosphate + NADPH + H+ => L-Glutamate5-semialdehyde + NADP + Phosphate | cytosol_0 | 1.2.1.41 | fig|83333.1.peg.238 | -
L glutamate 5 semialdehyde dehydratase spontaneous | L-Glutamate5-semialdehyde => 1-Pyrroline-5-carboxylate + H2O + H+ | cytosol_0 | - | unknown gene | -
L 1 Pyrroline 5 carboxylate NAD oxidoreductase | 1-Pyrroline-5-carboxylate + NAD + 2 H2O => L-Glutamate + NADH + H+ | cytosol_0 | 1.5.1.12 | fig|83333.1.peg.1002 | -
L Proline NADP 5 oxidoreductase | 1-Pyrroline-5-carboxylate + NADPH + 2 H+ => NADP + L-Proline | cytosol_0 | 1.5.1.2 | fig|83333.1.peg.383 | -
Proline dehydrogenase | FAD + L-Proline => 1-Pyrroline-5-carboxylate + FADH2 + H+ | cytosol_0 | 1.5.99.8 | fig|83333.1.peg.1002 | -
N acetylornithine deacetylase | H2O + 2-Acetamido-5-oxopentanoate => L-Glutamate5-semialdehyde + Acetate | cytosol_0 | - | fig|83333.1.peg.3877 | -
4 aminobutanal NAD 1 oxidoreductase | NAD + H2O + 4-Aminobutanal => NADH + 2 H+ + GABA | cytosol_0 | 1.2.1.3 | fig|83333.1.peg.1430 | -
4 Aminobutanoate 2 oxoglutarate aminotransferase | 2-Oxoglutarate + GABA => 4-Oxobutanoate + L-Glutamate | cytosol_0 | 2.6.1.19 | fig|83333.1.peg.2623 or fig|83333.1.peg.1290 | -
Succinate semialdehyde NAD oxidoreductase | 4-Oxobutanoate + NAD + H2O => NADH + Succinate + 2 H+ | cytosol_0 | 1.2.1.24 | fig|83333.1.peg.1512 | -
Succinate semialdehyde NADP oxidoreductase | 4-Oxobutanoate + NADP + H2O => Succinate + NADPH + 2 H+ | cytosol_0 | 1.2.1.16 | fig|83333.1.peg.2622 or fig|83333.1.peg.1512 | -
S Adenosylmethioninamine putrescine 3 aminopropyltransferase | Putrescine + S-Adenosylmethioninamine => Spermidine + 5-Methylthioadenosine + H+ | cytosol_0 | 2.5.1.16 | fig|83333.1.peg.121 | -
Methylthioadenosine methylthioribohydrolase | H2O + 5-Methylthioadenosine => 5-Methylthio-D-ribose + Adenine | cytosol_0 | 3.2.2.16 | fig|83333.1.peg.160 | -
gamma L Glutamyl L cysteinyl glycine spermidine ligase ADP forming | Spermidine + ATP + GSH => Glutathionylspermidine + ADP + H+ + Phosphate | cytosol_0 | 6.3.1.8 | fig|83333.1.peg.2938 | -
gamma L Glutamyl L cysteinyl glycine spermidine amidase | Glutathionylspermidine + H2O => Spermidine + GSH | cytosol_0 | 3.5.1.78 | fig|83333.1.peg.2938 | -
Spermidine acetyltransferase | Spermidine + Acetyl-CoA => CoA + N1-Acetylspermidine + H+ | cytosol_0 | 2.3.1.57 | fig|83333.1.peg.1570 | -
Spermidine acetyltransferase N8 | Spermidine + Acetyl-CoA => CoA + H+ + N8-Acetylspermidine | cytosol_0 | 2.3.1.57 | fig|83333.1.peg.1570 | -
succinyl CoA L arginine N2 succinyltransferase | L-Arginine + Succinyl-CoA => N2-Succinyl-L-arginine + CoA + H+ | cytosol_0 | 2.3.1.109 | fig|83333.1.peg.1730 | -
N2 succinyl L arginine iminohydrolase decarboxylating | N2-Succinyl-L-arginine + 2 H2O + 2 H+ => N2-Succinyl-L-ornithine + 2 NH3 + CO2 | cytosol_0 | 3.5.3.23 | fig|83333.1.peg.1728 | -
N2 succinyl L ornithine 2 oxoglutarate 5 aminotransferase | N2-Succinyl-L-ornithine + 2-Oxoglutarate => L-Glutamate + N-Succinyl-L-glutamate 5-semialdehyde | cytosol_0 | 2.6.1.81 | fig|83333.1.peg.1731 | -
N succinyl L glutamate 5 semialdehyde NAD oxidoreductase | NAD + H2O + N-Succinyl-L-glutamate 5-semialdehyde => NADH + 2 H+ + N-Succinyl-L-glutamate | cytosol_0 | 1.2.1.71 | fig|83333.1.peg.1729 | -
N succinyl L glutamate amidohydrolase | H2O + N-Succinyl-L-glutamate => L-Glutamate + Succinate | cytosol_0 | 3.5.1.96 | fig|83333.1.peg.1727 | -
L Ornithine carboxy lyase | Ornithine + H+ => Putrescine + CO2 | cytosol_0 | 4.1.1.17 | fig|83333.1.peg.2916 or fig|83333.1.peg.683 | -
S Adenosyl L methionine carboxy lyase | S-Adenosyl-L-methionine + H+ => CO2 + S-Adenosylmethioninamine | cytosol_0 | 4.1.1.50 | fig|83333.1.peg.120 | -
CustomReaction | Cadaverine + S-Adenosylmethioninamine => N-3-aminopropyl-1,5-diaminopentane + 5-Methylthioadenosine + H+ | cytosol_0 | 2.5.1, 2.5.1.16 | fig|83333.1.peg.121 | -
aminopeptidase pro gly | H2O + L-Prolinylglycine => Glycine + L-Proline | cytosol_0 | 3.4.11.2 | fig|83333.1.peg.4170 or fig|83333.1.peg.232 or fig|83333.1.peg.2493 or fig|83333.1.peg.917 | -
CustomReaction | H+ + L-Arginine => Agmatine + CO2 | periplasm | 4.1.1.19 | fig|83333.1.peg.2889 | -
Carbon dioxide L glutamine amido ligase ADP forming | L-Glutamine + H2CO3 + H2O + 2 ATP => L-Glutamate + Carbamoylphosphate + 2 ADP + 2 H+ + Phosphate | cytosol_0 | 6.3.5.5 | fig|83333.1.peg.32 and fig|83333.1.peg.33 | -

Subsystem: Arginine and proline metabolism